# 2-Oxocarboxylic acid metabolism - Cardiocondyla obscurior
KEGG pathway cobs01210
Organism: Cardiocondyla obscurior (Eukaryotes > Animals > Insects > Hymenoptera)
Genes are placed on KEGG's reference pathway by orthology. The organism may not use every step.
Only part of this genome's gene assignments is listed here.
Class: Pathway map

Citrate cycle, first carbon oxidation, oxaloacetate => 2-oxoglutarate (module M00010, complete in this genome):
Step 1: Oxaloacetate + Acetyl-CoA => Citrate. Citrate + CoA <=> Acetyl-CoA + H2O + Oxaloacetate (R00351, EC 2.3.3.1). Catalysed by citrate synthase: Kdn (139113364).
Step 2: Citrate => Isocitrate. Reaction R01325 then R01900 or R01324.
Step 3: Isocitrate => 2-Oxoglutarate. Isocitrate + NADP+ <=> Oxalosuccinate + NADPH + H+ (R01899, EC 1.1.1.42). Catalysed by isocitrate dehydrogenase: Idh (139104560). Then: Oxalosuccinate <=> 2-Oxoglutarate + CO2 (R00268, EC 1.1.1.42). Catalysed by isocitrate dehydrogenase: Idh. Alternatively: Isocitrate + NADP+ <=> 2-Oxoglutarate + CO2 + NADPH + H+ (R00267, EC 1.1.1.42). Catalysed by isocitrate dehydrogenase: Idh. Alternatively: Isocitrate + NAD+ <=> 2-Oxoglutarate + CO2 + NADH + H+ (R00709, EC 1.1.1.41). Catalysed by isocitrate dehydrogenase (NAD+): Idh3b (139104845), Idh3a (139106877), Idh3g (139112473).

Further reactions:
* 3-Methyl-2-oxobutanoic acid <=> L-Valine. L-Valine + 2-Oxoglutarate <=> 3-Methyl-2-oxobutanoic acid + L-Glutamate (R01214, EC 2.6.1.42). Catalysed by branched-chain amino acid aminotransferase: Bcat (139105910).
* (S)-3-Methyl-2-oxopentanoic acid <=> L-Isoleucine. L-Isoleucine + 2-Oxoglutarate <=> (S)-3-Methyl-2-oxopentanoic acid + L-Glutamate (R02199, EC 2.6.1.42). Catalysed by branched-chain amino acid aminotransferase: Bcat.
* 2-Oxoglutarate <=> L-Glutamate. L-Alanine + 2-Oxoglutarate <=> Pyruvate + L-Glutamate (R00258, EC 2.6.1.2). Catalysed by alanine transaminase: 139101412.
* Links 2-Oxoglutarate + L-Phenylalanine and L-Glutamate + Phenylpyruvate. L-Phenylalanine + 2-Oxoglutarate <=> Phenylpyruvate + L-Glutamate (R00694, EC 2.6.1.1). Catalysed by aspartate aminotransferase, cytoplasmic: Got1 (139109678); aspartate aminotransferase, mitochondrial: Got2 (139113164).
* Links 2-Oxoglutarate + L-Tyrosine and L-Glutamate + 3-(4-Hydroxyphenyl)pyruvate. L-Tyrosine + 2-Oxoglutarate <=> 3-(4-Hydroxyphenyl)pyruvate + L-Glutamate (R00734, EC 2.6.1.1). Catalysed by aspartate aminotransferase, cytoplasmic: Got1; aspartate aminotransferase, mitochondrial: Got2.
* 2-Oxoglutarate => Succinyl-CoA. 2-Oxoglutarate + CoA + NAD+ <=> Succinyl-CoA + CO2 + NADH + H+ (R08549, EC 1.2.1.105). Catalysed by 2-oxoglutarate dehydrogenase E1 component: Nc73ef (139108936); dihydrolipoyl dehydrogenase: 139103990; 2-oxoglutarate dehydrogenase E2 component (dihydrolipoamide succinyltransferase): 139102073.
* 2-Oxoadipate => Glutaryl-CoA. 2-Oxoadipate + CoA + NAD+ <=> Glutaryl-CoA + CO2 + NADH + H+ (R01933, EC 1.2.1.-). Catalysed by dihydrolipoyl dehydrogenase: 139103990; 2-oxoglutarate dehydrogenase E2 component (dihydrolipoamide succinyltransferase): 139102073; 2-oxoadipate dehydrogenase E1 component: 139110719.
* 2-Oxoadipate <=> L-2-Aminoadipate. L-2-Aminoadipate + 2-Oxoglutarate <=> 2-Oxoadipate + L-Glutamate (R01939, EC 2.6.1.39). Catalysed by kynurenine/2-aminoadipate aminotransferase: 139106249, 139113215.
* Pyruvate => Acetyl-CoA. Pyruvate + CoA + NAD+ <=> Acetyl-CoA + CO2 + NADH + H+ (R00209, EC 1.2.1.104). Catalysed by pyruvate dehydrogenase E1 component subunit alpha: 139109396; pyruvate dehydrogenase E1 component subunit beta: Pdhb (139103075); dihydrolipoyl dehydrogenase: 139103990; pyruvate dehydrogenase E2 component (dihydrolipoyllysine-residue acetyltransferase): Muc (139102863), 139107087.
* 3-Methyl-2-oxobutanoic acid => 2-Methylpropanoyl-CoA. 3-Methyl-2-oxobutanoic acid + CoA + NAD+ <=> 2-Methylpropanoyl-CoA + CO2 + NADH + H+ (R01210, EC 1.2.1.25). Catalysed by 2-oxoisovalerate dehydrogenase E1 component subunit alpha: Bckdha (139109042); 2-oxoisovalerate dehydrogenase E1 component subunit beta: Bckdhb (139102904); dihydrolipoyl dehydrogenase: 139103990; 2-oxoisovalerate dehydrogenase E2 component (dihydrolipoyl transacylase): Dbct (139110144).
* 2-Oxobutanoate <=> (S)-2-Aminobutanoate. (S)-2-Aminobutanoate + 2-Oxoglutarate <=> 2-Oxobutanoate + L-Glutamate (R10991, EC 2.6.1.42). Catalysed by branched-chain amino acid aminotransferase: Bcat.
* (S)-3-Methyl-2-oxopentanoic acid => (S)-2-Methylbutanoyl-CoA. (S)-3-Methyl-2-oxopentanoic acid + CoA + NAD+ <=> (S)-2-Methylbutanoyl-CoA + CO2 + NADH + H+ (R03171, EC 1.2.1.25). Catalysed by 2-oxoisovalerate dehydrogenase E1 component subunit alpha: Bckdha; 2-oxoisovalerate dehydrogenase E1 component subunit beta: Bckdhb; dihydrolipoyl dehydrogenase: 139103990; 2-oxoisovalerate dehydrogenase E2 component (dihydrolipoyl transacylase): Dbct.
* Oxaloacetate <=> L-Aspartate. L-Aspartate + 2-Oxoglutarate <=> Oxaloacetate + L-Glutamate (R00355, EC 2.6.1.1). Catalysed by aspartate aminotransferase, cytoplasmic: Got1; aspartate aminotransferase, mitochondrial: Got2.
* 4-Methyl-2-oxopentanoate <=> L-Leucine. L-Leucine + 2-Oxoglutarate <=> 4-Methyl-2-oxopentanoate + L-Glutamate (R01090, EC 2.6.1.42). Catalysed by branched-chain amino acid aminotransferase: Bcat.
* 4-Methyl-2-oxopentanoate => 3-Methylbutanoyl-CoA. 4-Methyl-2-oxopentanoate + CoA + NAD+ <=> 3-Methylbutanoyl-CoA + CO2 + NADH + H+ (R01651, EC 1.2.1.25). Catalysed by 2-oxoisovalerate dehydrogenase E1 component subunit alpha: Bckdha; 2-oxoisovalerate dehydrogenase E1 component subunit beta: Bckdhb; dihydrolipoyl dehydrogenase: 139103990; 2-oxoisovalerate dehydrogenase E2 component (dihydrolipoyl transacylase): Dbct.
* L-Alanine <=> Pyruvate. L-Alanine + Glyoxylate <=> Pyruvate + Glycine (R00369, EC 2.6.1.44). Catalysed by alanine-glyoxylate transaminase / serine-glyoxylate transaminase / serine-pyruvate transaminase: Agxt (139102070).
* Links 2-Oxo-5-methylthiopentanoic acid and Homomethionine. 2-Oxo-5-methylthiopentanoic acid + L-Amino acid <=> Homomethionine + 2-Oxo acid (R08622, EC 2.6.1.-). Catalysed by branched-chain amino acid aminotransferase: Bcat.
* Links 2-Oxo-6-methylthiohexanoic acid and Dihomomethionine. 2-Oxo-6-methylthiohexanoic acid + L-Amino acid <=> Dihomomethionine + 2-Oxo acid (R08626, EC 2.6.1.-). Catalysed by branched-chain amino acid aminotransferase: Bcat.

Modules complete in this genome:
* Citrate cycle, first carbon oxidation, oxaloacetate => 2-oxoglutarate (M00010)
* Citrate cycle, second carbon oxidation, 2-oxoglutarate => oxaloacetate (M00011)
* Pyruvate oxidation, pyruvate => acetyl-CoA (M00307)
